# Cardiolipin Biosynthesis CL(i-12:0/18:0/i-21:0/25:0) (SMP0240018)

Organism: Homo sapiens
Category: Metabolite Pathway / Metabolic

## Description
Cardiolipin (CL) is an important component of the inner mitochondrial membrane where it constitutes about 20% of the total lipid composition. It is essential for the optimal function of numerous enzymes that are involved in mitochondrial energy metabolism (Wikipedia). Cardiolipin biosynthesis occurs mainly in the mitochondria, but there also exists an alternative synthesis route for CDP-diacylglycerol that takes place in the endoplasmic reticulum. This second route may supplement this pathway. All membrane-localized enzymes are coloured dark green in the image. First, dihydroxyacetone phosphate (or glycerone phosphate) from glycolysis is used by the cytosolic enzyme glycerol-3-phosphate dehydrogenase [NAD(+)] to synthesize sn-glycerol 3-phosphate. Second, the mitochondrial outer membrane enzyme glycerol-3-phosphate acyltransferase esterifies an acyl-group to the sn-1 position of sn-glycerol 3-phosphate to form 1-acyl-sn-glycerol 3-phosphate (lysophosphatidic acid or LPA). Third, the enzyme 1-acyl-sn-glycerol-3-phosphate acyltransferase converts LPA into phosphatidic acid (PA or 1,2-diacyl-sn-glycerol 3-phosphate) by esterifying an acyl-group to the sn-2 position of the glycerol backbone. PA is then transferred to the inner mitochondrial membrane to continue cardiolipin synthesis. Fourth, magnesium-dependent phosphatidate cytidylyltransferase catalyzes the conversion of PA into CDP-diacylglycerol. Fifth, CDP-diacylglycerol--glycerol-3-phosphate 3-phosphatidyltransferase synthesizes phosphatidylglycerophosphate (PGP). Sixth, phosphatidylglycerophosphatase and protein-tyrosine phosphatase dephosphorylates PGP to form phosphatidylglycerol (PG). Last, cardiolipin synthase catalyzes the synthesis of cardiolipin by transferring a phosphatidyl group from a second CDP-diacylglycerol to PG. It requires a divalent metal cation cofactor.

## Reactions among these elements
1. Dihydroxyacetone phosphate + NADH => Glycerol 3-phosphate + NAD; catalysed by Glycerol-3-phosphate dehydrogenase [NAD(+)], cytoplasmic (GPD1)
2. Isododecanoyl-CoA + Glycerol 3-phosphate => Coenzyme A + LysoPA(i-12:0/0:0); catalysed by Glycerol-3-phosphate acyltransferase (GPAM)

## Proteins
Glycerol-3-phosphate dehydrogenase [NAD(+)], cytoplasmic (GPD1, P21695); 1-Acyl-sn-glycerol-3-phosphate acyltransferase epsilon (AGPAT5, Q9NUQ2); Phosphatidate cytidylyltransferase 2 (CDS2, O95674); CDP-diacylglycerol--glycerol-3-phosphate 3-phosphatidyltransferase, mitochondrial (PGS1, Q32NB8); Phosphatidylglycerophosphatase and protein-tyrosine phosphatase 1 (PTPMT1, Q8WUK0); Cardiolipin synthase (CRLS1, Q9UJA2); Glycerol-3-phosphate acyltransferase

## Genes in the diagram
GPAM

## Metabolites
Coenzyme A; Cytidine monophosphate; Cytidine triphosphate; Dihydroxyacetone phosphate; Glycerol 3-phosphate; Hydrogen Ion; Isododecanoyl-CoA; LysoPA(i-12:0/0:0); NAD; NADH; PG(16:0/16:0); Phosphate; Pyrophosphate; Stearoyl-CoA; Water

## References
PMID 16678169, PMID 21173190, PMID 22409430, PMID 18238778, PMID 24549054, PMID 7772607, PMID 14702039, PMID 17974005